flavin biosynthesis I (bacteria and plants) in an organism or community that the file does not name
Subsystem of MAG1 (Sahak212/metabolic_models), a genome-scale metabolic model of an organism or community that the file does not name. It holds 10 reactions and 6 genes.

1. GTP 7,8-8,9-dihydrolase (diphosphate-forming) (rxn00300_c0), EC 3.5.4.25
   3 H2O + GTP -> 3 H+ + Formate + PPi + 2,5-Diamino-6-(5'-phosphoribosylamino)-4-pyrimidineone  (cytosol)
   KEGG R00425; MetaNetX MNXR100455

2. 2,5-Diamino-6-hydroxy-4-(5-phosphoribosylamino)-pyrimidine 2-aminohydrolase (rxn02475_c0), EC 3.5.4.26
   H+ + H2O + 2,5-Diamino-6-(5'-phosphoribosylamino)-4-pyrimidineone -> NH3 + 5-Amino-6--5-phosphoribosylaminouracil  (cytosol)
   Genes: gnl_Prokka_MAG1_2_1924713_1925690
   KEGG R03459; MetaNetX MNXR97435

3. 5-amino-6-(5-phosphoribitylamino)uracil:NADP+ 1'-oxidoreductase (rxn02474_c0), EC 1.1.1.193
   NADP + 5-Amino-6--5-phosphoribitylaminouracil <-> H+ + NADPH + 5-Amino-6--5-phosphoribosylaminouracil  (cytosol)
   Genes: gnl_Prokka_MAG1_2_1505798_1505133
   KEGG R03458; MetaNetX MNXR95898

4. D-ribulose 5-phosphate formate-lyase (L-3,4-dihydroxybutan-2-one 4-phosphate-forming) (rxn05040_c0), EC 4.1.99.12
   D-Ribulose5-phosphate -> H+ + Formate + 3-4-dihydroxy-2-butanone4-phosphate  (cytosol)
   Genes: gnl_Prokka_MAG1_2_894228_894878
   KEGG R07281; MetaNetX MNXR97178

5. 5-amino-6-(D-ribitylamino)uracil butanedionetransferase (rxn03080_c0), EC 2.5.1.78
   4--1-D-Ribitylamino-5-aminouracil + 3-4-dihydroxy-2-butanone4-phosphate <-> H+ + 2 H2O + 6-7-Dimethyl-8--1-D-ribityllumazine + Phosphate  (cytosol)
   Genes: gnl_Prokka_MAG1_2_1263780_1263385
   KEGG R04457; MetaNetX MNXR97501

6. 6,7-Dimethyl-8-(1-D-ribityl)lumazine:6,7-dimethyl-8-(1-D-ribityl)lumazine 2,3-butanediyltransferase (rxn00048_c0), EC 2.5.1.9
   H+ + 2 6-7-Dimethyl-8--1-D-ribityllumazine -> Riboflavin + 4--1-D-Ribitylamino-5-aminouracil  (cytosol)
   Genes: gnl_Prokka_MAG1_2_1264305_1263853
   KEGG R00066; MetaNetX MNXR103430

7. ATP:riboflavin 5'-phosphotransferase (rxn00392_c0), EC 2.7.1.26
   Riboflavin + ATP -> H+ + ADP + FMN  (cytosol)
   KEGG R00549; MetaNetX MNXR103429

8. ATP:FMN adenylyltransferase (rxn00122_c0), EC 2.7.7.2
   ATP + FMN <-> PPi + FAD  (cytosol)
   Genes: gnl_Prokka_MAG1_2_1310506_1310949
   KEGG R00161; MetaNetX MNXR95501

9. 2,5-diamino-6-ribitylamino-4(3H)-pyrimidinone 5'-phosphate deaminase (rxn10506_c0), EC 3.5.4.26
   H+ + H2O + 2,5-diamino-6-ribitylamino-4(3H)-pyrimidinone 5'-phosphate -> NH3 + 5-Amino-6--5-phosphoribitylaminouracil  (cytosol)
   Genes: gnl_Prokka_MAG1_2_1924713_1925690
   KEGG R09377; MetaNetX MNXR112805

10. pyrimidine phosphatase (rxn05039_c0), EC 3.1.3.104
   H2O + 5-Amino-6--5-phosphoribitylaminouracil -> 4--1-D-Ribitylamino-5-aminouracil + Phosphate  (cytosol)
   KEGG R07280; MetaNetX MNXR96145